Glycine, serine and threonine metabolism in an organism or community that the file does not name
Subsystem of SRR9205822.asm1 (Gibbons-Lab/2021_microbiome_course_data), a genome-scale metabolic model of an organism or community that the file does not name. It holds 8 reactions and 10 genes.
The model file names no subsystems; reactions are grouped by the subsystem or pathway that their identifiers have in BiGG, VMH, KEGG or MetaCyc, so a group may be only a fragment of its pathway.

1. ALAS
   Glycine + H+ + Succinyl-CoA <=> 5-Amino-4-oxopentanoate + CO2 + CoA  (cytosol)

2. CHOLD3
   Choline + NADP+ => Betaine aldehyde + H+ + NADPH  (cytosol)
   Genes: k141_21_15

3. BEF
   Betaine aldehyde + FAD + H2O => FADH2 + Glycine betaine + H+  (cytosol)

4. Glycine-cleavage complex, EC 1.4.4.2
   Glycine + H+ + Lipoylprotein S2X => S Aminomethyldihydrolipoylprotein CH6NS2X + CO2  (cytosol)
   Genes: k141_91_7 or (k141_10_73 and k141_91_7) or (k141_62_46 and k141_71_190 and k141_91_7)
   KEGG R03425; MetaNetX MNXR100067

5. 2-Oxobutanoate dehydrogenase, cytosolic
   2-Oxobutanoate + CoA + NAD+ => CO2 + NADH + Propanoyl-CoA  (cytosol)
   Genes: (k141_71_192 and k141_71_70) or (k141_71_192 and k141_83_64)
   Rhea 33223, 33224; MetaNetX MNXR102133

6. SERDA
   L-Serine => 2-aminoprop-2-enoate + H2O + H+  (cytosol)
   Genes: k141_10_54

7. APDH
   2-aminoprop-2-enoate + H2O + H+ => Ammonium + Pyruvate  (cytosol)

8. Serine racemase, EC 5.1.1.10, 5.1.1.18
   L-Serine <=> D-Serine  (cytosol)
   Genes: k141_68_85
   Rhea 10980, 10981; KEGG R00589; MetaNetX MNXR104348